Reactions with no subsystem in an organism or community that the file does not name (part 9 of 15)
Subsystem of gmx (ericamanga/SoybeanSeedModel), a genome-scale metabolic model of an organism or community that the file does not name. It holds 2668 reactions and 6126 genes.

- H+ + NADPH + oxygen + beta;-amyrin -> NADP+ + H2O + sophoradiol in the cytosol. RXN-8083, no gene assigned.
- NADP+ + diphosphate + squalene -> H+ + NADPH + presqualene diphosphate in the cytosol. RXN66_281_NADP_c, encoded by GLYMA.05G113900 or GLYMA.11G112000 or GLYMA.12G038200.
- H+ + NADH + 2 (2E,6E)-farnesyl diphosphate -> NAD + 2 diphosphate + squalene in the cytosol. RXN-13162, encoded by GLYMA.05G113900 or GLYMA.11G112000 or GLYMA.12G038200.
- (2E,6E)-farnesyl diphosphate -> diphosphate + alpha;-copaene in the cytosol. RXN-8416, encoded by GLYMA.12G138800.
- (2E,6E)-farnesyl diphosphate -> diphosphate + (E)-beta;-farnesene in the cytosol. RXN-8422, encoded by GLYMA.12G179500.
- (2E,6E)-farnesyl diphosphate -> diphosphate + (E,E)-germacrene B in the cytosol. RXN-8553, no gene assigned.
- (2E,6E)-farnesyl diphosphate -> diphosphate + germacrene C in the cytosol. RXN-8561, no gene assigned.
- (2E,6E)-farnesyl diphosphate -> diphosphate + (-)-germacrene D in the cytosol. RXN-8562, encoded by GLYMA.12G216200 or GLYMA.13G285100 or GLYMA.U032900 or GLYMA.13G285200 or GLYMA.12G138600 or GLYMA.12G140600 or GLYMA.12G138100 or GLYMA.13G099100.
- (2E,6E)-farnesyl diphosphate -> diphosphate + (E,E)-alpha;-farnesene in the cytosol. RXN-8574, encoded by GLYMA.13G183600 or GLYMA.07G192800 or GLYMA.06G291800 or GLYMA.13G321100 or GLYMA.12G179500.
- H2O + (2E,6E)-farnesyl diphosphate -> diphosphate + (3S,6E)-nerolidol in the cytosol. RXN-8616, encoded by GLYMA.08G061600 or GLYMA.07G187700 or GLYMA.07G187600 or GLYMA.13G250400.
- H+ + NADPH + oxygen + (3S,6E)-nerolidol -> NADP+ + 2 H2O + (3E)-4,8-dimethylnona-1,3,7-triene + but-1-en-3-one in the cytosol. RXN-11911, no gene assigned.
- H2O + (2E,6E)-farnesyl diphosphate -> diphosphate + (1E,4S,5E,7R)-germacra-1(10),5-dien-11-ol in the cytosol. RXN-8648, encoded by GLYMA.13G099100 or GLYMA.12G140600 or GLYMA.12G138600 or GLYMA.12G138100 or GLYMA.13G285200.
- (2E,6E)-farnesyl diphosphate -> diphosphate + (Z,E)-alpha;-farnesene in the cytosol. RXN-8931, encoded by GLYMA.12G179500.
- (2E,6E)-farnesyl diphosphate -> diphosphate + (+)-germacrene D in the cytosol. RXN-8939, no gene assigned.
- (2E,6E)-farnesyl diphosphate + 5 DELTA3-ISOPENTENYL-PP_c -> 5 diphosphate + all-trans-octaprenyl diphosphate in the cytosol. RXN-8992, encoded by GLYMA.13G262200 or GLYMA.15G243100.
- (2E,6E)-farnesyl diphosphate + 4 DELTA3-ISOPENTENYL-PP_c -> 4 diphosphate + all-trans-heptaprenyl diphosphate in the cytosol. TRANS-HEXAPRENYLTRANSTRANSFERASE-RXN, encoded by GLYMA.02G226200 or GLYMA.14G193000 or GLYMA.14G193100 or GLYMA.13G262200 or GLYMA.15G243100.
- (2E,6E)-farnesyl diphosphate + 3 DELTA3-ISOPENTENYL-PP_c -> 3 diphosphate + all-trans-hexaprenyl diphosphate in the cytosol. TRANS-PENTAPRENYLTRANSFERASE-RXN, encoded by GLYMA.13G262200 or GLYMA.15G243100.
- 2 (2E,6E)-farnesyl diphosphate -> presqualene diphosphate + diphosphate in the cytosol. RXN_12263_c, encoded by GLYMA.11G112000 or GLYMA.12G038200 or GLYMA.05G113900 or GLYMA.11G112000 or GLYMA.12G038200.
- H2O + CTP -> H+ + phosphate + CDP in the cytosol. RXN-12195, encoded by GLYMA.01G158800.
- 2 H2O + CTP -> 2 H+ + 2 phosphate + CMP in the cytosol. RXN-12200, no gene assigned.
- CTP + phytol -> H+ + CDP + phytyl monophosphate in the cytosol. RXN-7683, encoded by GLYMA.10G200500 or GLYMA.20G190100.
- H2O + CTP -> H+ + diphosphate + CMP in the cytosol. RXN0-383, encoded by GLYMA.06G197800 or GLYMA.05G023900 or GLYMA.05G101400 or GLYMA.03G089400 or GLYMA.U013500.
- H+ + CTP + dipalmitoyl phosphatidate -> diphosphate + CDP-1,2-dipalmitoylglycerol in the cytosol. RXNQT-4386, encoded by GLYMA.11G161400 or GLYMA.18G055100.
- H+ + CTP + 1-18:1-2-18:1-phosphatidate -> diphosphate + CDP-1-18:1(9Z)-2-18:1(9Z)-glycerol in the cytosol. RXNQT-4387, encoded by GLYMA.11G161400 or GLYMA.18G055100.
- H2O + L-glutamine -> L-glutamate + ammonium in the cytosol. GLUTAMIN-RXN, encoded by GLYMA.13G328600 or GLYMA.15G045100 or GLYMA.03G128300 or GLYMA.19G130800 or GLYMA.16G089200 or GLYMA.20G025400 or GLYMA.09G131000 or GLYMA.20G057200 or GLYMA.04G171000 or GLYMA.01G116100 or GLYMA.01G112800 or GLYMA.05G188500 or GLYMA.13G225000 or GLYMA.11G171400 or GLYMA.06G150000 or GLYMA.15G087200 or GLYMA.03G060100 or GLYMA.11G240200 or GLYMA.04G216000 or GLYMA.20G148800 or GLYMA.18G017200 or GLYMA.11G170300 or GLYMA.18G061100 or GLYMA.14G195000 or GLYMA.02G228100.
- H2O + ATP + L-glutamine + XMP -> 2 H+ + L-glutamate + diphosphate + GMP + AMP in the cytosol. GMP-SYN-GLUT-RXN, encoded by GLYMA.08G015000 or GLYMA.05G208400.
- ATP + GMP -> ADP + GDP in the cytosol. GUANYL-KIN-RXN, encoded by GLYMA.08G237000 or GLYMA.19G141200 or GLYMA.10G100800 or GLYMA.13G210400 or GLYMA.03G138200 or GLYMA.02G182400 or GLYMA.15G102400.
- H2O + GMP -> phosphate + guanosine in the cytosol. GMP 5'-nucleotidase, encoded by GLYMA.17G250700 or GLYMA.06G031900.
- H+ + H2O + guanosine -> ammonium + xanthosine in the cytosol. GUANOSINE-DEAMINASE-RXN, no gene assigned.
- S-adenosyl-L-methionine + xanthosine -> H+ + S-adenosyl-L-homocysteine + 7-methylxanthosine in the cytosol. RXN-7596, encoded by GLYMA.09G254200 or GLYMA.09G253900 or GLYMA.04G010900 or GLYMA.18G238900 or GLYMA.03G042300 or GLYMA.18G239100 or GLYMA.18G239000 or GLYMA.09G254000.
- H2O + xanthosine -> D-ribofuranose + xanthine in the cytosol. RXN0-363, encoded by GLYMA.03G193800 or GLYMA.19G193700 or GLYMA.04G126900.
- phosphate + xanthosine -> alpha;-D-ribose-1-phosphate + xanthine in the cytosol. xanthosine phosphorylase, no gene assigned.
- ATP + guanosine -> H+ + ADP + GMP in the cytosol. GUANOSINEKIN-RXN, no gene assigned.
- H2O + guanosine -> D-ribofuranose + guanine in the cytosol. guanosine hydrolase, no gene assigned.
- H+ + H2O + guanine -> ammonium + xanthine in the cytosol. GUANINE-DEAMINASE-RXN, encoded by GLYMA.08G151200 or GLYMA.04G156500 or GLYMA.17G042400 or GLYMA.13G117500 or GLYMA.09G080100 or GLYMA.15G186100 or GLYMA.10G160200 or GLYMA.20G228200.
- 5-phospho-alpha;-D-ribose 1-diphosphate + guanine -> diphosphate + GMP in the cytosol. GUANPRIBOSYLTRAN-RXN, encoded by GLYMA.10G220400 or GLYMA.20G171100.
- phosphate + guanosine -> alpha;-D-ribose-1-phosphate + guanine in the cytosol. guanosine phosphorylase, no gene assigned.
- H2O + ATP + L-glutamine + nicotinate adenine dinucleotide -> NAD + H+ + L-glutamate + diphosphate + AMP in the cytosol. NAD-SYNTH-GLN-RXN, encoded by GLYMA.05G219500 or GLYMA.08G025800.
- hydrogen cyanide + 3-mercaptopyruvate -> H+ + pyruvate + thiocyanate in the cytosol. MERCAPYSTRANS-RXN, encoded by GLYMA.08G167100 or GLYMA.15G260300.
- hydrogen cyanide + thiosulfate -> 2 H+ + Sulfite + thiocyanate in the cytosol. THIOSULFATE-SULFURTRANSFERASE-RXN, encoded by GLYMA.02G047000 or GLYMA.11G082300 or GLYMA.16G126500 or GLYMA.01G161500 or GLYMA.08G167100 or GLYMA.15G260300.
- 2 H+ + H2O + urea -> CO2 + 2 ammonium in the cytosol. UREASE-RXN, encoded by GLYMA.08G103000 or GLYMA.11G248700 or GLYMA.05G146000.
- H2O + agmatine -> ammonium + N-carbamoylputrescine in the cytosol. AGMATINE-DEIMINASE-RXN, encoded by GLYMA.17G083400.
- 2 H+ + H2O + N-carbamoylputrescine -> CO2 + ammonium + putrescine in the cytosol. N-CARBAMOYLPUTRESCINE-AMIDASE-RXN, encoded by GLYMA.12G185700 or GLYMA.08G074800 or GLYMA.13G315800.
- H+ + ATP + L-arginine + tRNAarg -> diphosphate + AMP + L-arginyl-tRNAarg in the cytosol. ARGININE--TRNA-LIGASE-RXN, encoded by GLYMA.10G102900 or GLYMA.01G006400 or GLYMA.01G006100 or GLYMA.07G125400 or GLYMA.10G102800.
- L-arginyl-tRNAarg + Protein-polymerisation-cost_c + Protein-processing-cost_c + Protein-tranlocation-cost_c -> tRNAarg in the cytosol. pARG_biomass, no gene assigned.
- 2 H+ + 2 NADPH + 2 oxygen + 2 L-arginine -> 2 NADP+ + 2 H2O + 2 Nomega;-hydroxy-L-arginine in the cytosol. RXN-13564, encoded by GLYMA.19G133900 or GLYMA.11G101800 or GLYMA.03G132000 or GLYMA.09G224600 or GLYMA.12G012400.
- NADPH + 2 oxygen + 2 Nomega;-hydroxy-L-arginine -> H+ + NADP+ + 2 H2O + 2 L-citrulline + 2 nitric oxide in the cytosol. RXN-13565, encoded by GLYMA.19G133900 or GLYMA.11G101800 or GLYMA.03G132000 or GLYMA.09G224600 or GLYMA.12G012400.
- H+ + ATP + L-Tryptophan + TRP-tRNAs_c -> diphosphate + AMP + L-tryptophanyl-tRNAtrp in the cytosol. TRYPTOPHAN--TRNA-LIGASE-RXN, encoded by GLYMA.03G108900 or GLYMA.04G086500 or GLYMA.13G008200 or GLYMA.06G088000.
- Protein-polymerisation-cost_c + Protein-processing-cost_c + Protein-tranlocation-cost_c + L-tryptophanyl-tRNAtrp -> TRP-tRNAs_c in the cytosol. pTRP_biomass, no gene assigned.
- 2-oxoglutarate + L-Tryptophan -> L-glutamate + indole-3-pyruvate in the cytosol. TRYPTOPHAN-AMINOTRANSFERASE-RXN, encoded by GLYMA.17G086500 or GLYMA.02G037600 or GLYMA.06G179000 or GLYMA.05G040400 or GLYMA.04G186700 or GLYMA.01G027400.
- H2O + 1-O-methylsalicylate -> H+ + salicylate + methanol in the cytosol. RXNQT-4366, encoded by GLYMA.02G063300 or GLYMA.02G063400 or GLYMA.02G063500 or GLYMA.16G145200 or GLYMA.02G062900 or GLYMA.02G063100 or GLYMA.16G145100 or GLYMA.02G063000 or GLYMA.02G063200.
- NAD+ + coenzyme A + 2-OXOBUTANOATE_m -> NADH + CO2 + propanoyl-CoA in the mitochondrion. 1.2.7.1-Pyruvic-ferredoxin-oxidoredutase, no gene assigned.
- H+ + NADH + METHYLENE-THF_c -> NAD + 5-METHYL-THF_c in the cytosol. 1_5_1_20_RXN_c, encoded by GLYMA.06G325300 or GLYMA.04G256100.
- NADP+ + thiomorpholine-3-carboxylate -> 2 H+ + NADPH + 3,4-dehydrothiomorpholine-3-carboxylate in the cytosol. 1.5.1.25-RXN, encoded by GLYMA.20G163100 or GLYMA.10G230300.
- NAD + thiomorpholine-3-carboxylate -> 2 H+ + NADH + 3,4-dehydrothiomorpholine-3-carboxylate in the cytosol. 1.5.1.25-RXN, encoded by GLYMA.20G163100 or GLYMA.10G230300.
- oxygen + H2O + S-prenyl-L-cysteine -> hydrogen peroxide + L-cysteine + 3-methyl-2-butenal in the cytosol. 1.8.3.5-RXN, encoded by GLYMA.06G155700.
- H2O + methyl-2-alpha;-L-fucopyranosyl-beta;-D-galactoside -> methyl-beta;-D-galactoside + L-fucopyranose in the cytosol. 12-ALPHA-L-FUCOSIDASE-RXN, encoded by GLYMA.10G260800 or GLYMA.20G130400 or GLYMA.01G243600 or GLYMA.10G260900 or GLYMA.04G112000.
- L-fucopyranose + ATP -> H+ + ADP + beta;-L-fucose 1-phosphate in the cytosol. FUCOKINASE-RXN, encoded by GLYMA.19G257700 or GLYMA.03G259000.
- aldehydo-L-fucose <-> L-fucopyranose in the cytosol. RXN-14813, no gene assigned.
- H2O + 2-carboxy-D-arabinitol 1-phosphate -> 2-carboxy-D-arabinitol + phosphate in the cytosol. 2-CARBOXY-D-ARABINITOL-1-PHOSPHATASE-RXN, encoded by GLYMA.12G085900 or GLYMA.11G188800 or GLYMA.15G073900 or GLYMA.13G239400.
- H+ + NADH + oxygen + 2-hydroxybiphenyl -> NAD + H2O + biphenyl-2, 3-diol in the cytosol. 2-HYDROXYBIPHENYL-3-MONOOXYGENASE-RXN, encoded by GLYMA.11G248400 or GLYMA.18G008800.
- NAD+ + coenzyme A + 2K-ADIPATE_m -> NADH + CO2 + GLUTARYL-COA_m in the mitochondrion. 2_KETO_ADIPATE_DEHYDROG_RXN_m, no gene assigned.
- H+ + GLUTARYL-COA_m + FAD -> FADH2 + GLUTACONYL-COA_m in the mitochondrion. GLUTARYL_COA_DEHYDROG_RXN_m, no gene assigned.
- H+ + NADPH + oxygen + 2-octaprenylphenol -> NADP+ + H2O + 3-(all-trans-octaprenyl)benzene-1,2-diol in the cytosol. 2-OCTAPRENYLPHENOL-HYDROX-RXN, encoded by GLYMA.08G345200.
- ATP + D-myo-inositol (1,4,5)-trisphosphate -> H+ + ADP + D-myo-inositol (1,4,5,6)-tetrakisphosphate in the cytosol. inositol-polyphosphate multikinase, encoded by GLYMA.12G240900.
- ATP + D-myo-inositol (1,4,5,6)-tetrakisphosphate -> H+ + ADP + D-myo-inositol 1,3,4,5,6-pentakisphosphate in the cytosol. inositol-polyphosphate multikinase, encoded by GLYMA.12G240900.
- ATP + D-myo-inositol (1,4,5,6)-tetrakisphosphate -> H+ + ADP + D-myo-inositol (1,2,4,5,6)-pentakisphosphate in the cytosol. RXN-7182, encoded by GLYMA.04G030000 or GLYMA.14G072200 or GLYMA.06G030100.
- (2R,3S)-2,3-dimethylmalate -> pyruvate + propanoate in the cytosol. 23-DIMETHYLMALATE-LYASE-RXN, encoded by GLYMA.18G299700 or GLYMA.08G362200.
- coenzyme A + ATP + propanoate -> diphosphate + AMP + propanoyl-CoA in the cytosol. PROPIONATE--COA-LIGASE-RXN, no gene assigned.
- NAD + propanoyl-CoA -> H+ + NADH + acryloyl-CoA in the cytosol. acrylyl-CoA reductase (NADH), encoded by GLYMA.06G270300 or GLYMA.10G187300 or GLYMA.20G203200 or GLYMA.12G134400.
- H+ + NADH + oxygen + 3-hydroxybenzoate -> NAD + H2O + gentisate in the cytosol. 3-HYDROXYBENZOATE-6-MONOOXYGENASE-RXN, encoded by GLYMA.14G127300 or GLYMA.10G282300.
- NAD + 3-HYDROXY-PROPIONATE_c -> H+ + NADH + malonate semialdehyde in the cytosol. 3-HYDROXYPROPIONATE-DEHYDROGENASE-RXN, no gene assigned.
- NADP+ + a (3R)-3-hydroxyacyl-[acyl-carrier protein] -> H+ + NADPH + a 3-oxoacyl-[acp] in the cytosol. 3-OXOACYL-ACP-REDUCT-RXN, encoded by GLYMA.18G009200 or GLYMA.03G006500 or GLYMA.09G143100 or GLYMA.08G102100 or GLYMA.11G248000 or GLYMA.02G159200 or GLYMA.02G157200.
- H2O + 3-oxoadipate enol lactone -> H+ + 3-oxoadipate in the cytosol. 3-OXOADIPATE-ENOL-LACTONASE-RXN, encoded by GLYMA.06G083100.
- H+ + 3-oxo-dodecanoate -> CO2 + 2-undecanone in the cytosol. 3-OXOLAURATE-DECARBOXYLASE-RXN, encoded by GLYMA.07G117900 or GLYMA.07G118000 or GLYMA.11G059500 or GLYMA.01G182700 or GLYMA.11G059400 or GLYMA.01G181300.
- H2O + polyneuridine aldehyde -> CO2 + 16-epivellosimine + methanol in the cytosol. 3.1.1.78-RXN, encoded by GLYMA.05G083600 or GLYMA.02G063600.
- 16-epivellosimine <-> vellosimine in the cytosol. RXN-8225, no gene assigned.
- H2O + an oleoyl-[acp] -> H+ + a holo-[acyl-carrier protein] + oleate in the cytosol. 3.1.2.14-RXN, encoded by GLYMA.08G349200 or GLYMA.17G120400 or GLYMA.06G168000 or GLYMA.05G012300 or GLYMA.04G151600 or GLYMA.06G168100 or GLYMA.06G211300 or GLYMA.04G197400 or GLYMA.20G122900 or GLYMA.04G197500 or GLYMA.10G268200 or GLYMA.18G167300.
- H+ + NADPH + oxygen + oleate -> NADP+ + H2O + 18-hydroxyoleate in the cytosol. oleate omega;-hydroxylase, encoded by GLYMA.14G192500 or GLYMA.11G175900 or GLYMA.03G008100 or GLYMA.07G069500 or GLYMA.03G129200 or GLYMA.11G212000 or GLYMA.10G068500 or GLYMA.11G185700 or GLYMA.03G193500 or GLYMA.12G087200.
- NADP+ + 18-hydroxyoleate -> H+ + NADPH + 18-oxo-oleate in the cytosol. RXN-2121, encoded by GLYMA.U040400 or GLYMA.17G132100 or GLYMA.11G026800 or GLYMA.07G009900 or GLYMA.01G048900 or GLYMA.01G048800 or GLYMA.05G050100 or GLYMA.10G239800 or GLYMA.20G154800 or GLYMA.08G193100 or GLYMA.U040500 or GLYMA.13G350300 or GLYMA.02G108400 or GLYMA.15G024200.
- NADP+ + H2O + 18-oxo-oleate -> 2 H+ + NADPH + alpha;,omega;-9Z-octadecenedioate in the cytosol. RXN-2122, no gene assigned.
- coenzyme A + ATP + oleate -> diphosphate + AMP + oleoyl-CoA in the cytosol. RXN-9644, encoded by GLYMA.11G017900 or GLYMA.01G225200 or GLYMA.05G216600 or GLYMA.10G010800 or GLYMA.13G010100 or GLYMA.12G146300 or GLYMA.03G221400 or GLYMA.11G122500 or GLYMA.20G060100 or GLYMA.19G059400 or GLYMA.14G149700 or GLYMA.13G079900 or GLYMA.07G161900 or GLYMA.07G116200 or GLYMA.12G047400 or GLYMA.03G092900 or GLYMA.08G022400 or GLYMA.06G112900 or GLYMA.20G143900 or GLYMA.20G060300 or GLYMA.19G218300 or GLYMA.15G220900 or GLYMA.20G007900 or GLYMA.05G087900 or GLYMA.02G010300 or GLYMA.10G249700 or GLYMA.10G092900.
- H2O + a dodecanoyl-[acp] -> H+ + a holo-[acyl-carrier protein] + laurate in the cytosol. 3.1.2.21-RXN, no gene assigned.
- H+ + NADPH + oxygen + laurate -> NADP+ + H2O + omega;-hydroxylaurate in the cytosol. laurate hydroxylase, encoded by GLYMA.12G160400.
- H+ + NADH + oxygen + laurate -> NAD + H2O + omega;-hydroxylaurate in the cytosol. RXN-11336, no gene assigned.
- H+ + NADPH + oxygen + laurate -> NADP+ + H2O + omega;-1 laurate in the cytosol. RXN-11340, encoded by GLYMA.03G189900 or GLYMA.10G296400.
- H2O + D-myo-inositol (1,4,5)-trisphosphate -> phosphate + D-myo-inositol (1,4)-bisphosphate in the cytosol. 3.1.3.56-RXN, encoded by GLYMA.17G000600 or GLYMA.07G273800 or GLYMA.14G148400 or GLYMA.16G161500 or GLYMA.07G107000 or GLYMA.20G033400 or GLYMA.11G007800 or GLYMA.01G200500 or GLYMA.13G132700 or GLYMA.17G178700 or GLYMA.02G078700 or GLYMA.11G041600 or GLYMA.17G247600 or GLYMA.03G081200 or GLYMA.09G285200 or GLYMA.08G093200 or GLYMA.10G221000 or GLYMA.20G170500 or GLYMA.05G070400 or GLYMA.09G074600 or GLYMA.01G235300 or GLYMA.15G253900 or GLYMA.14G077900 or GLYMA.20G148600 or GLYMA.20G000800 or GLYMA.05G180400 or GLYMA.17G153000.
- H2O + D-myo-inositol (1,4)-bisphosphate -> phosphate + 1D-myo-inositol 4-monophosphate in the cytosol. 3.1.3.57-RXN, encoded by GLYMA.05G132200 or GLYMA.08G086800 or GLYMA.13G247100.
- H2O + 1D-myo-inositol 4-monophosphate -> phosphate + myo-inositol in the cytosol. RXN-10952, no gene assigned.
- H2O + (9S,10S)-10-hydroxy-9-(phosphonooxy) octadecanoate -> phosphate + (9S,10S)-9,10-dihydroxyoctadecanoate in the cytosol. 3.1.3.76-RXN, encoded by GLYMA.12G071800 or GLYMA.15G011400 or GLYMA.13G362400 or GLYMA.U020700 or GLYMA.02G056400.
- H2O + N4-(beta;-N-acetyl-D-glucosaminyl)-L-asparagine -> H+ + N-acetyl-beta;-glucosaminylamine + L-aspartate in the cytosol. 3.5.1.26-RXN, encoded by GLYMA.14G148200 or GLYMA.06G317300.
- H2O + (R)-mandelamide -> (R)-mandelate + ammonium in the cytosol. 3.5.1.86-RXN, encoded by GLYMA.08G106100.
- H2O + P1,P4-bis(5'-guanosyl) tetraphosphate -> 2 H+ + GTP + GMP in the cytosol. 3.6.1.17-RXN, encoded by GLYMA.09G117600 or GLYMA.10G195900 or GLYMA.20G194200 or GLYMA.07G165000.
- H2O + 2,6-dioxo-6-phenylhexa-3-enoate -> H+ + benzoate + 2-oxopent-4-enoate in the cytosol. 3.7.1.8-RXN, encoded by GLYMA.10G111700 or GLYMA.12G184300 or GLYMA.11G209300 or GLYMA.03G194800 or GLYMA.04G056700.
- coenzyme A + ATP + benzoate -> diphosphate + AMP + benzoyl-CoA in the cytosol. BENZOATE--COA-LIGASE-RXN, no gene assigned.
- benzoyl-CoA + benzyl alcohol -> coenzyme A + benzylbenzoate in the cytosol. RXN-6724, encoded by GLYMA.19G242100 or GLYMA.10G159600 or GLYMA.03G244600 or GLYMA.02G001100 or GLYMA.19G242000 or GLYMA.03G244300 or GLYMA.01G152000 or GLYMA.03G244400 or GLYMA.19G241900 or GLYMA.10G000300.
- S-adenosyl-L-methionine + benzoate -> S-adenosyl-L-homocysteine + methyl benzoate in the cytosol. RXN-6722, encoded by GLYMA.16G134400 or GLYMA.16G134600 or GLYMA.16G134700 or GLYMA.06G010700.
- 2-oxopent-4-enoate <-> (3Z)-2-oxopent-3-enoate in the cytosol. RXN-13459, no gene assigned.
- (2Z)-2-hydroxypenta-2,4-dienoate <-> 2-oxopent-4-enoate in the cytosol. RXN-13463, no gene assigned.
- (2E)-2-hydroxypenta-2,4-dienoate <-> 2-oxopent-4-enoate in the cytosol. RXN-7282, no gene assigned.
- H2O + (2Z,4E)-2-hydroxy-6-oxohexa-2,4-dienoate -> H+ + Formate + 2-oxopent-4-enoate in the cytosol. 3.7.1.9-RXN, encoded by GLYMA.10G172600 or GLYMA.04G224500.
- H2O + 4-nitrophenyl phosphate -> H+ + phosphate + 4-nitrophenol in the cytosol. 4-NITROPHENYLPHOSPHATASE-RXN, encoded by GLYMA.09G229200 or GLYMA.13G161900 or GLYMA.17G109400 or GLYMA.06G028100 or GLYMA.12G007500 or GLYMA.06G028200.
- (24R,25R)-3alpha;,7alpha;,12alpha;,24-tetrahydroxy-5beta;-cholestanoyl CoA -> H2O + (24E)-3alpha;,7alpha;,12alpha;-trihydroxy-5beta;-cholest-24-enoyl-CoA in the cytosol. 4.2.1.107-RXN, encoded by GLYMA.14G082800 or GLYMA.17G242300.
- L-Serine -> pyruvate + ammonium in the cytosol. 4.3.1.17-RXN, encoded by GLYMA.08G013500 or GLYMA.05G206600.
- isopenicillin N -> penicillin N in the cytosol. 5.1.1.17-RXN, encoded by GLYMA.03G228300 or GLYMA.20G092400 or GLYMA.10G137700 or GLYMA.02G007800 or GLYMA.19G225600.
- L-Serine -> D-serine in the cytosol. 5.1.1.18-RXN, encoded by GLYMA.05G206600 or GLYMA.08G013500.
- D-serine -> pyruvate + ammonium in the cytosol. DSERDEAM-RXN, encoded by GLYMA.05G206600 or GLYMA.08G013500.
- D-serine -> H+ + H2O + 2-aminoprop-2-enoate in the cytosol. RXN-15581, encoded by GLYMA.08G013500 or GLYMA.05G206600.
- coenzyme A + Acetate + ATP -> diphosphate + acetyl-CoA + AMP in the peroxisome. ACETATE--COA-LIGASE-RXN, encoded by GLYMA.15G135700 or GLYMA.09G029900 or GLYMA.07G242200 or GLYMA.17G031800 or GLYMA.07G242100 or GLYMA.08G115400 or GLYMA.06G208400 or GLYMA.05G155800 or GLYMA.15G207200 or GLYMA.19G107300 or GLYMA.16G044600 or GLYMA.05G157600 or GLYMA.08G113600 or GLYMA.04G144600.
- 2 acetyl-CoA <-> coenzyme A + acetoacetyl-CoA in the peroxisome. ACETYL-COA-ACETYLTRANSFER-RXN, encoded by GLYMA.02G308500 or GLYMA.14G004600 or GLYMA.07G268500 or GLYMA.17G005300.
- H2O + acetyl-CoA + Oxaloacetate -> H+ + coenzyme A + Citrate in the peroxisome. CITSYN-RXN, encoded by GLYMA.08G157700 or GLYMA.08G311200 or GLYMA.02G288500 or GLYMA.18G104400 or GLYMA.14G026400 or GLYMA.15G268500.
- H2O + acetyl-CoA + Glyoxalate -> H+ + coenzyme A + L-Malate in the peroxisome. MALSYN-RXN, encoded by GLYMA.17G128100 or GLYMA.05G045900 or GLYMA.17G128000.
- NAD+ + L-Malate <-> NADH + H+ + Oxaloacetate in the peroxisome. MALATE-DEH-RXN, encoded by GLYMA.05G026300 or GLYMA.07G113600 or GLYMA.12G159300 or GLYMA.06G231500 or GLYMA.11G043900 or GLYMA.13G104800 or GLYMA.07G185400 or GLYMA.02G005500 or GLYMA.08G063800 or GLYMA.10G006500 or GLYMA.17G100600 or GLYMA.01G197700 or GLYMA.01G197700 or GLYMA.17G100600 or GLYMA.10G006500 or GLYMA.08G063800 or GLYMA.02G005500 or GLYMA.07G185400 or GLYMA.13G104800 or GLYMA.11G043900 or GLYMA.06G231500 or GLYMA.12G159300 or GLYMA.07G113600 or GLYMA.05G026300.
- 2-KETOGLUTARATE_x + L-ASPARTATE_x <-> L-Glutamate + Oxaloacetate in the peroxisome. ASPAMINOTRANS-RXN, encoded by GLYMA.08G138800 or GLYMA.11G238300 or GLYMA.11G238200 or GLYMA.05G181000 or GLYMA.18G019100 or GLYMA.18G177700 or GLYMA.06G082400 or GLYMA.03G037700 or GLYMA.17G216000 or GLYMA.04G080700 or GLYMA.14G111800 or GLYMA.01G131100 or GLYMA.06G275700 or GLYMA.16G203600 or GLYMA.09G152700 or GLYMA.12G129700.
- 2-KETOGLUTARATE_x + L-alanine <-> pyruvate + L-Glutamate in the peroxisome. GPT, encoded by GLYMA.02G038100 or GLYMA.01G026700 or GLYMA.16G013900 or GLYMA.07G045900 or GLYMA.01G027400 or GLYMA.02G037600.
- 2-KETOGLUTARATE_x + Glycine <-> Glyoxalate + L-Glutamate in the peroxisome. GLYCINE-AMINOTRANSFERASE-RXN, encoded by GLYMA.02G038100 or GLYMA.01G026700 or GLYMA.10G122900 or GLYMA.08G302600 or GLYMA.18G116900.
- L-alanine + Glyoxalate <-> pyruvate + Glycine in the peroxisome. ALANINE--GLYOXYLATE-AMINOTRANSFERASE-RXN, encoded by GLYMA.02G038100 or GLYMA.01G026700 or GLYMA.10G122900 or GLYMA.11G235900 or GLYMA.09G278300 or GLYMA.18G210500 or GLYMA.08G140200 or GLYMA.08G302600 or GLYMA.11G236200 or GLYMA.05G182600 or GLYMA.03G040600 or GLYMA.18G116900 or GLYMA.18G021000 or GLYMA.01G129400.
- Glyoxalate + L-Serine <-> Glycine + hydroxypyruvate in the peroxisome. SERINE-GLYOXYLATE-AMINOTRANSFERASE-RXN, encoded by GLYMA.10G122900 or GLYMA.08G302600 or GLYMA.18G116900.
- NADH + H+ + hydroxypyruvate -> NAD+ + Glycerate in the peroxisome. HYDROXYPYRUVATE-REDUCTASE-RXN, encoded by GLYMA.07G081800 or GLYMA.04G110700 or GLYMA.07G082100 or GLYMA.03G020000 or GLYMA.03G019900 or GLYMA.07G082000 or GLYMA.10G281400 or GLYMA.08G205000 or GLYMA.20G107800 or GLYMA.07G081900 or GLYMA.07G019900 or GLYMA.18G237800 or GLYMA.09G255200.
- citrate <-> H2O + cis-aconitate in the cytosol. citrate dehydratase, encoded by GLYMA.03G135100 or GLYMA.20G036700 or GLYMA.19G065100 or GLYMA.01G216100 or GLYMA.01G162800 or GLYMA.14G105300 or GLYMA.12G098900 or GLYMA.12G171900 or GLYMA.13G308700 or GLYMA.11G165500 or GLYMA.06G305700 or GLYMA.12G193800 or GLYMA.01G053900 or GLYMA.11G080600.
- H2O + cis-aconitate -> D-threo-isocitrate in the cytosol. cis-aconitate hydratase, encoded by GLYMA.12G098900 or GLYMA.12G193800 or GLYMA.06G305700 or GLYMA.11G080600 or GLYMA.01G162800 or GLYMA.13G308700 or GLYMA.03G135100 or GLYMA.20G036700 or GLYMA.19G065100 or GLYMA.01G216100 or GLYMA.14G105300 or GLYMA.12G171900 or GLYMA.11G165500 or GLYMA.01G053900.
- NADP+ + D-threo-isocitrate -> H+ + NADPH + oxalosuccinate in the cytosol. isocitrate dehydrogenase (NADP+), encoded by GLYMA.02G241200 or GLYMA.08G160500 or GLYMA.05G005300 or GLYMA.15G266700 or GLYMA.19G005100 or GLYMA.14G211000.
- H+ + oxalosuccinate -> CO2 + 2-oxoglutarate in the cytosol. oxalosuccinate decarboxylase, encoded by GLYMA.02G241200 or GLYMA.08G160500 or GLYMA.05G005300 or GLYMA.15G266700 or GLYMA.19G005100 or GLYMA.14G211000.
- oxygen + 2-oxoglutarate + thymine -> CO2 + succinate + 5-hydroxymethyluracil in the cytosol. THYMINE-DIOXYGENASE-RXN, encoded by GLYMA.12G006900 or GLYMA.08G339800.
- ATP + AMP -> 2 ADP in the cytosol. ADENYL-KIN-RXN, encoded by GLYMA.01G111700 or GLYMA.09G096800 or GLYMA.13G136000 or GLYMA.16G059400 or GLYMA.10G187200 or GLYMA.16G158000 or GLYMA.03G176800 or GLYMA.02G076000 or GLYMA.10G048200 or GLYMA.19G177500 or GLYMA.15G203100 or GLYMA.05G046100 or GLYMA.06G171800 or GLYMA.09G234300 or GLYMA.16G135800 or GLYMA.05G046300 or GLYMA.19G088000 or GLYMA.02G164900 or GLYMA.20G203300 or GLYMA.17G128300.
- AMP + ATP -> 2 ADP in the mitochondrion. ADENYL-KIN-RXN, encoded by GLYMA.01G111700 or GLYMA.09G096800 or GLYMA.13G136000 or GLYMA.16G059400 or GLYMA.10G187200 or GLYMA.16G158000 or GLYMA.03G176800 or GLYMA.02G076000 or GLYMA.10G048200 or GLYMA.19G177500 or GLYMA.15G203100 or GLYMA.05G046100 or GLYMA.06G171800 or GLYMA.09G234300 or GLYMA.16G135800 or GLYMA.05G046300 or GLYMA.19G088000 or GLYMA.02G164900 or GLYMA.20G203300 or GLYMA.17G128300.
- AMP + ATP -> 2 ADP in the plastid. ADENYL-KIN-RXN, encoded by GLYMA.01G111700 or GLYMA.09G096800 or GLYMA.13G136000 or GLYMA.16G059400 or GLYMA.10G187200 or GLYMA.16G158000 or GLYMA.03G176800 or GLYMA.02G076000 or GLYMA.10G048200 or GLYMA.19G177500 or GLYMA.15G203100 or GLYMA.05G046100 or GLYMA.06G171800 or GLYMA.09G234300 or GLYMA.16G135800 or GLYMA.05G046300 or GLYMA.19G088000 or GLYMA.02G164900 or GLYMA.20G203300 or GLYMA.17G128300.
- H+ + H2O + ADP -> ammonium + IDP in the cytosol. ADP-DEAMINASE-RXN, encoded by GLYMA.01G119500 or GLYMA.03G055900 or GLYMA.13G071100 or GLYMA.18G127300 or GLYMA.13G071000 or GLYMA.12G142700 or GLYMA.08G295700.
- ATP + IDP -> ADP + ITP in the cytosol. RXN-14120, no gene assigned.
- H2O + ITP -> H+ + diphosphate + IMP in the cytosol. RXN0-6382, no gene assigned.
- diphosphate + IMP -> 5-phospho-alpha;-D-ribose 1-diphosphate + hypoxanthine in the cytosol. HYPOXANPRIBOSYLTRAN-RXN, encoded by GLYMA.10G220400 or GLYMA.20G171100.
- H2O + ATP + 5-phospho-alpha;-D-ribose 1-diphosphate + nicotinate -> phosphate + diphosphate + ADP + Nicotinate ribonucleotide in the cytosol. NICOTINATEPRIBOSYLTRANS-RXN, encoded by GLYMA.04G168100 or GLYMA.11G054700 or GLYMA.17G172500 or GLYMA.01G187500 or GLYMA.05G094000.
- H+ + ATP + Nicotinate ribonucleotide -> diphosphate + nicotinate adenine dinucleotide in the cytosol. NICONUCADENYLYLTRAN-RXN, encoded by GLYMA.02G300600 or GLYMA.19G097900 or GLYMA.17G150300 or GLYMA.14G013400 or GLYMA.02G300700.
- ATP + ammonium + nicotinate adenine dinucleotide -> NAD + H+ + diphosphate + AMP in the cytosol. NAD-SYNTH-NH3-RXN, no gene assigned.
- H2O + Nicotinate ribonucleotide -> H+ + nicotinate + D-ribofuranose 5-phosphate in the cytosol. RXN-8444, no gene assigned.
- H+ + nicotinate + D-ribulose 1-phosphate -> phosphate + beta;-D-ribosylnicotinate in the cytosol. RXN-8442, no gene assigned.
- ATP + beta;-D-ribosylnicotinate -> H+ + ADP + Nicotinate ribonucleotide in the cytosol. RXN-8443, no gene assigned.
- NAD + H2O + IMP -> H+ + NADH + XMP in the cytosol. IMP-DEHYDROG-RXN, encoded by GLYMA.08G164100 or GLYMA.15G263100.
- ATP + ammonium + XMP -> 2 H+ + diphosphate + GMP + AMP in the cytosol. GMP-SYN-NH3-RXN, no gene assigned.
- H2O + XMP -> phosphate + xanthosine in the cytosol. XMP-5'-nucleotidase, encoded by GLYMA.17G250700 or GLYMA.06G031900.
- H2O + IMP -> phosphate + inosine in the cytosol. IMP 5'-nucleotidase, encoded by GLYMA.17G250700 or GLYMA.06G031900.
- NADP+ + D-sorbitol 6-phosphate -> H+ + NADPH + beta;-D-glucose 6-phosphate in the cytosol. ALDOSE-6-PHOSPHATE-REDUCTASE-NADPH-RXN, encoded by GLYMA.11G110200.
- H2O + S-ALLANTOIN_c -> H+ + allantoate in the cytosol. ALLANTOINASE-RXN, encoded by GLYMA.15G073000 or GLYMA.13G240500 or GLYMA.15G072900 or GLYMA.13G240600.
- 2 H+ + H2O + allantoate -> CO2 + ammonium + S-ureidoglycine in the cytosol. ALLANTOATE-DEIMINASE-RXN, encoded by GLYMA.09G050800 or GLYMA.15G156900.
- H2O + S-ureidoglycine -> ammonium + S-ureidoglycolate in the cytosol. URUR-RXN, encoded by GLYMA.17G148400 or GLYMA.05G066500.
- 2 H+ + H2O + S-ureidoglycolate -> CO2 + 2 ammonium + Glyoxalate in the cytosol. UREIDOGLYCOLATE-HYDROLASE-RXN, encoded by GLYMA.10G184900 or GLYMA.14G120400 or GLYMA.20G205500.
- H2O + allantoate -> urea + S-ureidoglycolate in the cytosol. ALLANTOICASE-RXN, no gene assigned.
- H2O + melibiose -> beta;-D-glucose + alpha;-D-galactose in the cytosol. alpha;-galactosidase, no gene assigned.
- H+ + H2O + AMP -> ammonium + IMP in the cytosol. AMP-DEAMINASE-RXN, encoded by GLYMA.12G142700 or GLYMA.18G127300 or GLYMA.01G119500 or GLYMA.13G071100 or GLYMA.03G055900 or GLYMA.08G295700 or GLYMA.13G071000.
- H2O + AMP -> phosphate + adenosine in the cytosol. AMP-5'-nucleotidase, no gene assigned.
- diphosphate -> ATP + RNA-processing-cost_c in the cytosol. AMP_biomass, no gene assigned. Closed in the default model.
- 2 H2O + ATP -> 2 H+ + 2 phosphate + AMP in the cytosol. APYRASE-RXN, encoded by GLYMA.02G107700 or GLYMA.01G154700 or GLYMA.01G047100 or GLYMA.11G089700 or GLYMA.16G043500 or GLYMA.16G043300 or GLYMA.16G043400.
- H2O + L-arginine -> L-ornithine + Urea in the mitochondrion. ARGINASE-RXN, encoded by GLYMA.01G139300 or GLYMA.01G140200 or GLYMA.03G028000 or GLYMA.17G131300.
- L-ornithine + carbamoyl-phosphate <-> H+ + L-citrulline + phosphate in the mitochondrion. ORNCARBAMTRANSFER-RXN, encoded by GLYMA.06G030600 or GLYMA.04G030500 or GLYMA.08G206400.
- 2-oxoglutarate + L-ornithine <-> L-glutamate + L-glutamate-5-semialdehyde in the mitochondrion. Ornithine--oxo-glutarate aminotransferase, no gene assigned.
- 2-oxoglutarate + L-alanine <-> L-glutamate + pyruvate in the mitochondrion. GPT, encoded by GLYMA.02G038100 or GLYMA.01G026700 or GLYMA.16G013900 or GLYMA.07G045900 or GLYMA.01G027400 or GLYMA.02G037600.
- 2-oxoglutarate + L-aspartate <-> Oxaloacetate + L-glutamate in the mitochondrion. ASPAMINOTRANS-RXN, encoded by GLYMA.08G138800 or GLYMA.11G238300 or GLYMA.11G238200 or GLYMA.05G181000 or GLYMA.18G019100 or GLYMA.18G177700 or GLYMA.06G082400 or GLYMA.03G037700 or GLYMA.17G216000 or GLYMA.04G080700 or GLYMA.14G111800 or GLYMA.01G131100 or GLYMA.06G275700 or GLYMA.16G203600 or GLYMA.09G152700 or GLYMA.12G129700.
- 2-oxoglutarate + L-Isoleucine <-> (S)-3-methyl-2-oxopentanoate + L-glutamate in the mitochondrion. Isoleucine transaminase, encoded by GLYMA.10G156700 or GLYMA.03G240100.
- NAD+ + coenzyme A + (S)-3-methyl-2-oxopentanoate -> NADH + CO2 + 2-methylbutanoyl-CoA in the mitochondrion. (S)-3-methyl-2-oxopentanoate dehydrogenase (acylating), encoded by GLYMA.07G246000 or GLYMA.06G120300 or GLYMA.04G243000 or GLYMA.04G212100 or GLYMA.18G148300 or GLYMA.17G028000.
- H+ + an oxidized electron-transfer flavoprotein + 2-methylbutanoyl-CoA -> a reduced electron-transfer flavoprotein + (E)-2-methylcrotonoyl-CoA in the mitochondrion. 2-MEBUCOA-ETF-RXN, no gene assigned.
- (E)-2-methylcrotonoyl-CoA + H2O -> 2-methyl-3-hydroxybutyryl-CoA in the mitochondrion. Tiglyl-CoA hydratase, no gene assigned.
- 2-methyl-3-hydroxybutyryl-CoA + NAD+ -> H+ + NADH + 2-methylacetoacetyl-CoA in the mitochondrion. 1.1.1.178-RXN, no gene assigned.
- 2-methylacetoacetyl-CoA + coenzyme A -> propanoyl-CoA + acetyl-CoA in the mitochondrion. 2-methylacetoacetyl-CoA thiolase, no gene assigned.
- 2 acetyl-CoA <-> coenzyme A + ACETOACETYL-COA_m in the mitochondrion. ACETYL-COA-ACETYLTRANSFER-RXN, encoded by GLYMA.02G308500 or GLYMA.14G004600 or GLYMA.07G268500 or GLYMA.17G005300.
- 3-KETOBUTYRATE_m + acetyl-CoA <-> ACETOACETYL-COA_m + acetate in the mitochondrion. ACTCOA_m, no gene assigned.
- Oxaloacetate + H2O + acetyl-CoA -> H+ + coenzyme A + citrate in the mitochondrion. CITSYN-RXN, encoded by GLYMA.08G157700 or GLYMA.08G311200 or GLYMA.02G288500 or GLYMA.18G104400 or GLYMA.14G026400 or GLYMA.15G268500.
- citrate <-> cis-aconitate + H2O in the mitochondrion. citrate dehydratase, encoded by GLYMA.03G135100 or GLYMA.20G036700 or GLYMA.19G065100 or GLYMA.01G216100 or GLYMA.01G162800 or GLYMA.14G105300 or GLYMA.12G098900 or GLYMA.12G171900 or GLYMA.13G308700 or GLYMA.11G165500 or GLYMA.06G305700 or GLYMA.12G193800 or GLYMA.01G053900 or GLYMA.11G080600.
- cis-aconitate + H2O -> D-threo-isocitrate in the mitochondrion. cis-aconitate hydratase, encoded by GLYMA.12G098900 or GLYMA.12G193800 or GLYMA.06G305700 or GLYMA.11G080600 or GLYMA.01G162800 or GLYMA.13G308700 or GLYMA.03G135100 or GLYMA.20G036700 or GLYMA.19G065100 or GLYMA.01G216100 or GLYMA.14G105300 or GLYMA.12G171900 or GLYMA.11G165500 or GLYMA.01G053900.
- D-threo-isocitrate + NADP <-> CO2 + 2-oxoglutarate + NADPH in the mitochondrion. ISOCITDEH-RXN, encoded by GLYMA.02G241200 or GLYMA.08G160500 or GLYMA.05G005300 or GLYMA.15G266700 or GLYMA.19G005100 or GLYMA.14G211000.
- NAD+ + coenzyme A + 2-oxoglutarate -> NADH + CO2 + succinyl-CoA in the mitochondrion. 2-oxoglutarate dehydrogenase complex, no gene assigned.
- coenzyme A + succinate + ATP <-> succinyl-CoA + ADP + phosphate in the mitochondrion. SUCCCOASYN-RXN, encoded by GLYMA.13G125400 or GLYMA.10G039000 or GLYMA.09G164900 or GLYMA.16G213200 or GLYMA.18G157500 or GLYMA.04G142900.
- 2 H+ + 2-oxoglutarate + 2-oxoglutarate-dehydrogenase-E2-protein-N6-lipoyl-L-lysine_m -> CO2 + 2-oxoglutarate-dehydrogenase-E2-protein-N6-S-succinyldihydrolipoyl-L-lysine_m in the mitochondrion. 2OXOGLUTDECARB_RXN_m, encoded by GLYMA.20G099200 or GLYMA.10G290100 or GLYMA.18G287400 or GLYMA.02G094300.
- 2-oxoglutarate-dehydrogenase-E2-protein-N6-S-succinyldihydrolipoyl-L-lysine_m + CoA -> H+ + succinyl-CoA + 2-oxoglutarate-dehydrogenase-E2-protein-N6-dihydrolipoyl-L-lysine_m in the mitochondrion. RXN0_1147_m, encoded by GLYMA.02G292500 or GLYMA.14G022100.
- NAD+ + 2-oxoglutarate-dehydrogenase-E2-protein-N6-dihydrolipoyl-L-lysine_m -> H+ + NADH + 2-oxoglutarate-dehydrogenase-E2-protein-N6-lipoyl-L-lysine_m in the mitochondrion. RXN_7716_m, no gene assigned.
- 2-oxoglutarate + L-Leucine <-> 4-methyl-2-oxopentanoate + L-glutamate in the mitochondrion. BRANCHED-CHAINAMINOTRANSFERLEU-RXN, encoded by GLYMA.01G196300 or GLYMA.08G063300 or GLYMA.07G186100 or GLYMA.08G063200 or GLYMA.11G045300 or GLYMA.08G063000 or GLYMA.04G049200 or GLYMA.07G186000 or GLYMA.06G050100 or GLYMA.01G027400 or GLYMA.02G037600 or GLYMA.07G168700 or GLYMA.10G156700 or GLYMA.03G240100.
- NAD+ + coenzyme A + 4-methyl-2-oxopentanoate -> NADH + CO2 + isovaleryl-CoA in the mitochondrion. 4-methyl-2-oxopentanoate dehydrogenase (acylating), encoded by GLYMA.07G246000 or GLYMA.06G120300 or GLYMA.04G243000 or GLYMA.04G212100 or GLYMA.18G148300 or GLYMA.17G028000.
- H+ + an oxidized electron-transfer flavoprotein + isovaleryl-CoA -> a reduced electron-transfer flavoprotein + 3-methylcrotonyl-CoA in the mitochondrion. RXN0_2301_m, encoded by GLYMA.U019900 or GLYMA.12G071100.
- ATP + hydrogen carbonate + 3-methylcrotonyl-CoA -> H+ + ADP + phosphate + 3-methylglutaconyl-CoA in the mitochondrion. METHYLCROTONYL-COA-CARBOXYLASE-RXN, encoded by GLYMA.02G131500 or GLYMA.02G145300 or GLYMA.10G028700 or GLYMA.07G213500.
- H2O + 3-methylglutaconyl-CoA -> (S)-3-hydroxy-3-methylglutaryl-CoA in the mitochondrion. METHYLGLUTACONYL-COA-HYDRATASE-RXN, encoded by GLYMA.05G063900 or GLYMA.17G145600.
- (S)-3-hydroxy-3-methylglutaryl-CoA -> 3-KETOBUTYRATE_m + acetyl-CoA in the mitochondrion. HYDROXYMETHYLGLUTARYL-COA-LYASE-RXN, encoded by GLYMA.20G043000 or GLYMA.02G277900 or GLYMA.14G036600 or GLYMA.19G128600 or GLYMA.07G235400.
- acetyl-CoA + L-Serine -> coenzyme A + O-acetyl-L-serine in the mitochondrion. SERINE-O-ACETTRAN-RXN, encoded by GLYMA.02G299100 or GLYMA.02G042000 or GLYMA.16G027700 or GLYMA.16G118800 or GLYMA.17G208800 or GLYMA.11G084100 or GLYMA.18G188200 or GLYMA.07G058800 or GLYMA.01G160000 or GLYMA.18G080000 or GLYMA.14G014700 or GLYMA.08G327400.
- O-acetyl-L-serine + H2S -> H+ + acetate + L-Cysteine in the mitochondrion. ACSERLY-RXN, encoded by GLYMA.19G242300 or GLYMA.03G244800 or GLYMA.20G229000 or GLYMA.08G164600 or GLYMA.10G247900 or GLYMA.01G237900 or GLYMA.11G005800 or GLYMA.07G206800 or GLYMA.20G148100 or GLYMA.03G006700 or GLYMA.15G262500 or GLYMA.20G228900 or GLYMA.02G138400 or GLYMA.10G159700 or GLYMA.19G119200 or GLYMA.10G159800 or GLYMA.18G234600 or GLYMA.09G258000 or GLYMA.01G051100.
- an ubiquinone + a reduced electron-transfer flavoprotein -> H+ + an ubiquinol + an oxidized electron-transfer flavoprotein in the mitochondrion. 1_5_5_1_RXN_m, encoded by GLYMA.20G093500 or GLYMA.15G029200.
- H+ + isobutanoyl-CoA + an oxidized electron-transfer flavoprotein -> a reduced electron-transfer flavoprotein + methylacrylyl-CoA in the mitochondrion. MEPROPCOA-ETF-RXN, no gene assigned.
- H2O + methylacrylyl-CoA -> (S)-3-hydroxy-isobutanoyl-CoA in the mitochondrion. Methylacrylyl-CoA hydratase, no gene assigned.